1229492.3 (emmamglass/PATHGENN): beta-Alanine metabolism
Organism: Staphylococcus aureus 08BA02176
5 reactions and 7 genes.
The model file names no subsystems; reactions are grouped by the subsystem or pathway that their identifiers have in BiGG, VMH, KEGG or MetaCyc, so a group may be only a fragment of its pathway.
Identifiers like sar:SAR2013 are KEGG genes, often of other species, which seem to stand in for this genome's matching genes.

1. 3-aminopropanal:NAD+ oxidoreductase, EC 1.2.1.-, 1.2.1.19, 1.2.1.3
   3-Aminopropanal + H2O + NAD <=> NADH + 2 H+ + beta-Alanine  (cytosol)
   Genes: sar:SAR2013 or sud:ST398NM01_2164 or sud:ST398NM01_0181

2. 3-Aminopropanoate:2-oxoglutarate aminotransferase, EC 2.6.1.19, 2.6.1.55
   2-Oxoglutarate + beta-Alanine <=> L-Glutamate + 3-Oxopropanoate  (cytosol)
   Genes: sud:ST398NM01_2652

3. Pantoate:Beta-Alanine Ligase (Amp-Forming), EC 6.3.2.1
   ATP + beta-Alanine + Pantoate => PAN + PPi + AMP + 2 H+  (cytosol)
   Genes: sug:SAPIG2646

4. L-Aspartate 1-Carboxy-Lyase (Beta-Alanine-Forming), EC 4.1.1.11, 4.1.1.15
   L-Aspartate + H+ => beta-Alanine + CO2  (cytosol)
   Genes: suz:MS7_2602

5. 3-Hydroxypropionyl-CoA hydro-lyase, EC 4.2.1.116, 4.2.1.17
   3-Hydroxypropanoyl-CoA <=> H2O + Acrylyl-CoA  (cytosol)
   Genes: dex:HWD60_13890